Pathway: One carbon pool by folate - Francisella philomiragia O#319-036
KEGG pathway fpm00670
Organism: Francisella philomiragia O#319-036 (Prokaryotes > Bacteria > other Gammaproteobacteria > Francisella)
Projected from a reference pathway through KEGG orthologs, so not all of it need apply to this organism.
Class: Metabolism > Metabolism of cofactors and vitamins

C1-unit interconversion, prokaryotes (module M00140, partly present):
1. Tetrahydrofolate <=> 5,10-Methylenetetrahydrofolate. 5,10-Methylenetetrahydrofolate + Glycine + H2O <=> Tetrahydrofolate + L-Serine (R00945, EC 2.1.2.1). Catalysed by glycine hydroxymethyltransferase: LA56_734.
2. 5,10-Methylenetetrahydrofolate <=> 5,10-Methenyltetrahydrofolate. 5,10-Methylenetetrahydrofolate + NADP+ <=> 5,10-Methenyltetrahydrofolate + NADPH (R01220, EC 1.5.1.5). Catalysed by methylenetetrahydrofolate dehydrogenase (NADP+) / methenyltetrahydrofolate cyclohydrolase: folD (LA56_1757).
3. 5,10-Methenyltetrahydrofolate <=> 10-Formyltetrahydrofolate. 5,10-Methenyltetrahydrofolate + H2O <=> 10-Formyltetrahydrofolate + H+ (R01655, EC 3.5.4.9). Catalysed by methylenetetrahydrofolate dehydrogenase (NADP+) / methenyltetrahydrofolate cyclohydrolase: folD.
4. 10-Formyltetrahydrofolate <=> Tetrahydrofolate. Reaction R00943. No gene is listed for this step.

Further reactions:
Tetrahydrofolate <=> 5,10-Methylenetetrahydrofolate. [Protein]-S8-aminomethyldihydrolipoyllysine + Tetrahydrofolate <=> Dihydrolipoylprotein + 5,10-Methylenetetrahydrofolate + Ammonia (R04125, EC 2.1.2.10). Catalysed by glycine cleavage system T protein (aminomethyltransferase): gcvT (LA56_1847).
5,10-Methylenetetrahydrofolate <=> Dihydrofolate. dUMP + 5,10-Methylenetetrahydrofolate <=> Dihydrofolate + dTMP (R02101, EC 2.1.1.45). Catalysed by thymidylate synthase: thyA (LA56_726).
Dihydrofolate <=> Tetrahydrofolate. Tetrahydrofolate + NAD+ <=> Dihydrofolate + NADH + H+ (R00936, EC 1.5.1.3). Catalysed by dihydrofolate reductase: dfrA (LA56_1573).
Dihydrofolate <=> Tetrahydrofolate. Tetrahydrofolate + NADP+ <=> Dihydrofolate + NADPH + H+ (R00939, EC 1.5.1.3). Catalysed by dihydrofolate reductase: dfrA.
5,10-Methenyltetrahydrofolate => Folinic acid. Folinic acid <=> 5,10-Methenyltetrahydrofolate + H2O (R02300, EC 2.1.2.10). Catalysed by glycine cleavage system T protein (aminomethyltransferase): gcvT.
Folinic acid => 5,10-Methenyltetrahydrofolate. ATP + Folinic acid + H+ <=> ADP + Orthophosphate + 5,10-Methenyltetrahydrofolate (R02301, EC 6.3.3.2). Catalysed by 5-formyltetrahydrofolate cyclo-ligase: LA56_717.
5,10-Methenyltetrahydrofolate => Tetrahydrofolate. 5'-Phosphoribosylglycinamide + 5,10-Methenyltetrahydrofolate + H2O <=> 5'-Phosphoribosyl-N-formylglycinamide + Tetrahydrofolate (R04326, EC 2.1.2.2). Catalysed by phosphoribosylglycinamide formyltransferase 1: purN (LA56_1760).
10-Formyltetrahydrofolate => Tetrahydrofolate. 10-Formyltetrahydrofolate + H2O <=> Formate + Tetrahydrofolate (R00944, EC 3.5.1.10). Catalysed by formyltetrahydrofolate deformylase: purU (LA56_105).
10-Formyltetrahydrofolate => Tetrahydrofolate. L-Methionyl-tRNA + 10-Formyltetrahydrofolate <=> Tetrahydrofolate + N-Formylmethionyl-tRNA (R03940, EC 2.1.2.9). Catalysed by methionyl-tRNA formyltransferase: LA56_1032, fmt (LA56_359).
10-Formyltetrahydrofolate <=> Tetrahydrofolate. 10-Formyltetrahydrofolate + 5'-Phosphoribosylglycinamide <=> Tetrahydrofolate + 5'-Phosphoribosyl-N-formylglycinamide (R04325, EC 2.1.2.2). Catalysed by phosphoribosylglycinamide formyltransferase 1: purN.
10-Formyltetrahydrofolate <=> Tetrahydrofolate. 10-Formyltetrahydrofolate + 1-(5'-Phosphoribosyl)-5-amino-4-imidazolecarboxamide <=> Tetrahydrofolate + 1-(5'-Phosphoribosyl)-5-formamido-4-imidazolecarboxamide (R04560, EC 2.1.2.3). Catalysed by phosphoribosylaminoimidazolecarboxamide formyltransferase / IMP cyclohydrolase: purH (LA56_1522).
Folate => Tetrahydrofolate. Tetrahydrofolate + 2 NAD+ <=> Folate + 2 NADH + 2 H+ (R00937, EC 1.5.1.3). Catalysed by dihydrofolate reductase: dfrA.
Folate => Tetrahydrofolate. Tetrahydrofolate + 2 NADP+ <=> Folate + 2 NADPH + 2 H+ (R00940, EC 1.5.1.3). Catalysed by dihydrofolate reductase: dfrA.
Folate <=> Dihydrofolate. Dihydrofolate + NAD+ <=> Folate + NADH + H+ (R02235, EC 1.5.1.3). Catalysed by dihydrofolate reductase: dfrA.
Folate <=> Dihydrofolate. Dihydrofolate + NADP+ <=> Folate + NADPH + H+ (R02236, EC 1.5.1.3). Catalysed by dihydrofolate reductase: dfrA.

Modules complete in this genome:
Glycine cleavage system (M00621)
